Cardiolipin Biosynthesis CL(a-13:0/i-20:0/i-19:0/i-12:0) (SMP0048072, PW048978)

Organism: Homo sapiens
Category: Disease

Steps
1. NADH + Dihydroxyacetone phosphate + Hydrogen Ion => NAD + Glycerol 3-phosphate; catalyst: Glycerol-3-phosphate dehydrogenase [NAD(+)], cytoplasmic (GPD1)
2. Anteisotridecanoyl-CoA + Glycerol 3-phosphate => Coenzyme A + LPA(a-13:0/0:0); catalyst: Glycerol-3-phosphate acyltransferase 1, mitochondrial (GPAM)
3. LPA(a-13:0/0:0) + Isoeicosanoyl-CoA => Coenzyme A + PA(a-13:0/i-20:0); catalyst: 1-acyl-sn-glycerol-3-phosphate acyltransferase epsilon (AGPAT5)
4. Cytidine triphosphate + PA(a-13:0/i-20:0) => CDP-DG(a-13:0/i-20:0) + Pyrophosphate; catalyst: Phosphatidate cytidylyltransferase 2 (CDS2); EC 2.7.7.41
5. CDP-DG(a-13:0/i-20:0) + Glycerol 3-phosphate => Cytidine monophosphate + PGP(a-13:0/i-20:0); catalyst: CDP-diacylglycerol--glycerol-3-phosphate 3-phosphatidyltransferase, mitochondrial (PGS1); EC 2.7.8.5
6. Water + PGP(a-13:0/i-20:0) => PG(a-13:0/i-20:0) + Phosphate; catalyst: Phosphatidylglycerophosphatase and protein-tyrosine phosphatase 1 (PTPMT1)
7. PG(a-13:0/i-20:0) + CDP-DG(i-19:0/i-12:0) => Cytidine monophosphate + CL(a-13:0/i-20:0/i-19:0/i-12:0); catalyst: Cardiolipin synthase (CRLS1)

Linked pathways
Glycolysis via Dihydroxyacetone phosphate

Proteins
Phosphatidate cytidylyltransferase 2 (CDS2, O95674); Cardiolipin synthase (CRLS1, Q9UJA2); CDP-diacylglycerol--glycerol-3-phosphate 3-phosphatidyltransferase, mitochondrial (PGS1, Q32NB8); Glycerol-3-phosphate acyltransferase 1, mitochondrial (GPAM, Q9HCL2); Glycerol-3-phosphate dehydrogenase [NAD(+)], cytoplasmic (GPD1, P21695); Phosphatidylglycerophosphatase and protein-tyrosine phosphatase 1 (PTPMT1, Q8WUK0); 1-acyl-sn-glycerol-3-phosphate acyltransferase epsilon (AGPAT5, Q9NUQ2)

Metabolites
Anteisotridecanoyl-CoA; CDP-DG(a-13:0/i-20:0); CDP-DG(i-19:0/i-12:0); CL(a-13:0/i-20:0/i-19:0/i-12:0); Coenzyme A; Cytidine monophosphate; Cytidine triphosphate; Dihydroxyacetone phosphate; Glycerol 3-phosphate; Hydrogen Ion; Isoeicosanoyl-CoA; LPA(a-13:0/0:0); NAD; NADH; PA(a-13:0/i-20:0); PG(a-13:0/i-20:0); PGP(a-13:0/i-20:0); Phosphate; Pyrophosphate; Water

Description
Cardiolipin (CL) is an important component of the inner mitochondrial membrane where it constitutes about 20% of the total lipid composition. It is essential for the optimal function of numerous enzymes that are involved in mitochondrial energy metabolism. (Wikipedia) Cardiolipin biosynthesis occurs mainly in the mitochondria, but there also exists an alternative synthesis route for CDP-diacylglycerol that takes place in the endoplasmic reticulum. This second route may supplement this pathway. All membrane-localized enzymes are coloured dark green in the image. First, dihydroxyacetone phosphate (or glycerone phosphate) from glycolysis is used by the cytosolic enzyme glycerol-3-phosphate dehydrogenase [NAD(+)] to synthesize sn-glycerol 3-phosphate. Second, the mitochondrial outer membrane enzyme glycerol-3-phosphate acyltransferase esterifies an acyl-group to the sn-1 position of sn-glycerol 3-phosphate to form 1-acyl-sn-glycerol 3-phosphate (lysophosphatidic acid or LPA). Third, the enzyme 1-acyl-sn-glycerol-3-phosphate acyltransferase converts LPA into phosphatidic acid (PA or 1,2-diacyl-sn-glycerol 3-phosphate) by esterifying an acyl-group to the sn-2 position of the glycerol backbone. PA is then transferred to the inner mitochondrial membrane to continue cardiolipin synthesis. Fourth, magnesium-dependent phosphatidate cytidylyltransferase catalyzes the conversion of PA into CDP-diacylglycerol. Fifth, CDP-diacylglycerol--glycerol-3-phosphate 3-phosphatidyltransferase synthesizes phosphatidylglycerophosphate (PGP). Sixth, phosphatidylglycerophosphatase and protein-tyrosine phosphatase dephosphorylates PGP to form phosphatidylglycerol (PG). Last, cardiolipin synthase catalyzes the synthesis of cardiolipin by transferring a phosphatidyl group from a second CDP-diacylglycerol to PG. It requires a divalent metal cation cofactor. Newly synthesized cardiolipins undergo remodeling, a process carried out by the enzyme tafazzin. A mutated tafazzin gene disrupts this post-synthetic remodeling and causes Barth syndrome (BTHS), an X-linked human disease (PMID: 16973164). BTHS patients seem to lack acyl specificity and consequently, many potential cardiolipin species can exist (PMID: 16226238).

References
PMID 16678169, PMID 21173190, PMID 22409430, PMID 18238778, PMID 16460752, PMID 24549054, PMID 7772607, PMID 14702039, PMID 17974005